beta-Alanine metabolism in Roseburia inulinivorans (metagenomic species pangenome msp_0072)
Subsystem of Gut microbiome atlas model msp_0072, a genome-scale metabolic model of Roseburia inulinivorans (metagenomic species pangenome msp_0072). It holds 3 reactions.
The model file names no subsystems; reactions are grouped by the subsystem or pathway that their identifiers have in BiGG, VMH, KEGG or MetaCyc, so a group may be only a fragment of its pathway.

reaction | equation | compartment | EC | gene rule | PMID
L-Aspartate 1-carboxy-lyase | L-Aspartate + H+ => CO2 + beta-Alanine | cytosol | 4.1.1.11, 4.1.1.15 | - | -
beta-Aminopropion aldehyde:NAD+ oxidoreductase | H2O + NAD + 3-Aminopropanal => NADH + 2 H+ + beta-Alanine | cytosol | 1.2.1.3 | - | -
Propanoyl-CoA:(acceptor) 2,3-oxidoreductase | Acrylyl-CoA + FADH2 => FAD + Propionyl-CoA | cytosol | 1.3.99.3 | - | -